Exchange and demand reactions in Sphingomonas sanxanigenens DSM 19645 = NX02
Subsystem of KBase model GCF_000512205.2, a genome-scale metabolic model of Sphingomonas sanxanigenens DSM 19645 = NX02. It holds 95 reactions.

Boundary reactions, extracellular space, leaves the system: Gly-Gln; BET; Gly-Cys; Cytosine; D-Mannitol; Gly-Met; gly-asp-L; Vitamin B12; N-Acetyl-D-glucosamine; Fumarate; D-Glucarate; Gly-Phe; Ornithine; Thyminose; Glycerol-3-phosphate; Thiamin; Sorbitol; Hg2+; Sucrose; Maltose; Nitrite; Ala-His; Uracil; Ursin; Cys-Gly; L-Malate; Ala-Gln; Cd2+; BIOT; Cbl; L-alanylglycine; D-Galacturonate; Ala-Leu; L-Glutamate; GLUM; Pb; Allantoin; Arsenate; CO2; Succinate; Vitamin B12r; L-Arginine; Gly-Tyr; (R)-3-Hydroxybutanoate; ala-L-asp-L; Gly-Leu; ala-L-glu-L; Nitrate; gly-glu-L; met-L-ala-L; Glucuronate; ocdca; D-Mucic acid; Palmitate; Xylose; 4-Hydroxy-benzylalcohol; D-Ribose; Arsenite; gly-pro-L; Myristic acid; Glycerol; PPi; TRHL; L-Proline; Salicin; Dulcose; D-Mannose; 2-Oxoglutarate; HYXN; L-Rhamnose; Formate; ala-L-Thr-L; gly-asn-L; D-Fructose.
Boundary reactions, extracellular space, both ways: Fe2+; Ca2+; O2; H+; Sulfate; Cl-; Mn2+; fe3; K+; Co2+; Phosphate; Cu2+; Mg; Zn2+; D-Glucose; NH3; Na+; H2O.
Boundary reactions, cytosol, leaves the system: Biomass; glycogen(n-1); S-Adenosyl-4-methylthio-2-oxobutanoate.